# Cardiolipin Biosynthesis CL(12:0/i-12:0/i-13:0/i-15:0) (SMP0192967)

Organism: Homo sapiens
Category: Metabolite Pathway / Metabolic

## Description
Cardiolipin (CL) is an important component of the inner mitochondrial membrane where it constitutes about 20% of the total lipid composition. It is essential for the optimal function of numerous enzymes that are involved in mitochondrial energy metabolism (Wikipedia). Cardiolipin biosynthesis occurs mainly in the mitochondria, but there also exists an alternative synthesis route for CDP-diacylglycerol that takes place in the endoplasmic reticulum. This second route may supplement this pathway. All membrane-localized enzymes are coloured dark green in the image. First, dihydroxyacetone phosphate (or glycerone phosphate) from glycolysis is used by the cytosolic enzyme glycerol-3-phosphate dehydrogenase [NAD(+)] to synthesize sn-glycerol 3-phosphate. Second, the mitochondrial outer membrane enzyme glycerol-3-phosphate acyltransferase esterifies an acyl-group to the sn-1 position of sn-glycerol 3-phosphate to form 1-acyl-sn-glycerol 3-phosphate (lysophosphatidic acid or LPA). Third, the enzyme 1-acyl-sn-glycerol-3-phosphate acyltransferase converts LPA into phosphatidic acid (PA or 1,2-diacyl-sn-glycerol 3-phosphate) by esterifying an acyl-group to the sn-2 position of the glycerol backbone. PA is then transferred to the inner mitochondrial membrane to continue cardiolipin synthesis. Fourth, magnesium-dependent phosphatidate cytidylyltransferase catalyzes the conversion of PA into CDP-diacylglycerol. Fifth, CDP-diacylglycerol--glycerol-3-phosphate 3-phosphatidyltransferase synthesizes phosphatidylglycerophosphate (PGP). Sixth, phosphatidylglycerophosphatase and protein-tyrosine phosphatase dephosphorylates PGP to form phosphatidylglycerol (PG). Last, cardiolipin synthase catalyzes the synthesis of cardiolipin by transferring a phosphatidyl group from a second CDP-diacylglycerol to PG. It requires a divalent metal cation cofactor.

## Proteins
Glycerol-3-phosphate dehydrogenase [NAD(+)], cytoplasmic (GPD1, P21695); 1-Acyl-sn-glycerol-3-phosphate acyltransferase epsilon (AGPAT5, Q9NUQ2); Phosphatidate cytidylyltransferase 2 (CDS2, O95674); CDP-diacylglycerol--glycerol-3-phosphate 3-phosphatidyltransferase, mitochondrial (PGS1, Q32NB8); Phosphatidylglycerophosphatase and protein-tyrosine phosphatase 1 (PTPMT1, Q8WUK0); Cardiolipin synthase (CRLS1, Q9UJA2); Glycerol-3-phosphate acyltransferase

## Genes in the diagram
GPAM

## Metabolites
CDP-DG(i-13:0/i-15:0); Coenzyme A; Cytidine monophosphate; Cytidine triphosphate; Dihydroxyacetone phosphate; Glycerol 3-phosphate; Hydrogen Ion; Isododecanoyl-CoA; Lauroyl-CoA; LysoPA(12:0/0:0); NAD; NADH; PG(16:0/16:0); Phosphate; Pyrophosphate; Water

## Reactions among these elements
1. Dihydroxyacetone phosphate + NADH => Glycerol 3-phosphate + NAD; catalyst: Glycerol-3-phosphate dehydrogenase [NAD(+)], cytoplasmic (GPD1)
2. Lauroyl-CoA + Glycerol 3-phosphate => Coenzyme A + LysoPA(12:0/0:0); catalyst: Glycerol-3-phosphate acyltransferase (GPAM), glycerol-3-phosphate acyltransferase

## References
PMID 16678169, PMID 21173190, PMID 22409430, PMID 16460752, PMID 24549054, PMID 7772607, PMID 14702039, PMID 17974005